A KEGG organism pathway
Organism: Xanthomonas oryzae pv. oryzae KACC 10331 (Prokaryotes > Bacteria > other Gammaproteobacteria > Xanthomonas) (part 7 of 7)
Genes are placed on KEGG's reference pathway by orthology. The organism may not use every step.

Further reactions:
* sn-Glycerol 3-phosphate <=> Glycerone phosphate. sn-Glycerol 3-phosphate + NADP+ <=> Glycerone phosphate + NADPH + H+ (R00844, EC 1.1.1.94). Catalysed by glycerol-3-phosphate dehydrogenase (NAD(P)+): gpdA.
* 1-Organyl-2-lyso-sn-glycero-3-phosphocholine <=> 1-Radyl-2-acyl-sn-glycero-3-phosphocholine. 1-Radyl-2-acyl-sn-glycero-3-phosphocholine + H2O <=> 1-Organyl-2-lyso-sn-glycero-3-phosphocholine + Carboxylate (R07387, EC 3.1.1.4). Catalysed by phospholipase A1/A2: PldA.
* 1,2-Diacyl-sn-glycerol <=> Phosphatidate. ATP + 1,2-Diacyl-sn-glycerol <=> ADP + Phosphatidate (R02240, EC 2.7.1.107). Catalysed by diacylglycerol kinase (ATP): dgkA (XOO3757).
* N-Acetyl-D-glucosamine 6-phosphate <=> D-Glucosamine 6-phosphate. N-Acetyl-D-glucosamine 6-phosphate + H2O <=> D-Glucosamine 6-phosphate + Acetate (R02059, EC 3.5.1.25). Catalysed by N-acetylglucosamine-6-phosphate deacetylase: nagA (XOO3915).
* 3-(Methylthio)propanoate <=> 1,2-Dihydroxy-5-(methylthio)pent-1-en-3-one. 1,2-Dihydroxy-5-(methylthio)pent-1-en-3-one + Oxygen <=> 3-(Methylthio)propanoate + Formate + CO (R07363, EC 1.13.11.53). Catalysed by 1,2-dihydroxy-3-keto-5-methylthiopentene dioxygenase: XOO2138.
* Phytic acid <=> D-myo-Inositol 1,2,4,5,6-pentakisphosphate. Phytic acid + H2O <=> D-myo-Inositol 1,2,4,5,6-pentakisphosphate + Orthophosphate (R03371, EC 3.1.3.8). Catalysed by 3-phytase: phy (XOO2499).
* Phytic acid <=> Inositol 1,2,3,5,6-pentakisphosphate. Phytic acid + H2O <=> Inositol 1,2,3,5,6-pentakisphosphate + Orthophosphate (R03372, EC 3.1.3.26). Catalysed by 4-phytase / acid phosphatase: appA.
* Globotriaosylceramide <=> Globoside. H2O + Globoside <=> N-Acetyl-D-galactosamine + Globotriaosylceramide (R05963, EC 3.2.1.52). Catalysed by hexosaminidase: nahA.
* GM3 <=> GM2. GM2 + H2O <=> GM3 + N-Acetyl-D-galactosamine (R06004, EC 3.2.1.52). Catalysed by hexosaminidase: nahA.
* Pectate <=> D-Galacturonate. Pectate + H2O <=> D-Galacturonate + Pectate (R01982, EC 3.2.1.15). Catalysed by polygalacturonase: pglA, peh-1.
* Pectate <=> 4-(4-Deoxy-alpha-D-gluc-4-enuronosyl)-D-galacturonate. Pectate <=> 4-(4-Deoxy-alpha-D-gluc-4-enuronosyl)-D-galacturonate + Pectate (R02361, EC 4.2.2.2). Catalysed by pectate lyase: pel (XOO0821), XOO2265.
* Ethanolamine <=> Acetaldehyde. Ethanolamine <=> Acetaldehyde + Ammonia (R00749, EC 4.3.1.7). Catalysed by ethanolamine ammonia-lyase small subunit: eutC (XOO2685).
* CDP-diacylglycerol <=> Phosphatidylglycerophosphate. CDP-diacylglycerol + sn-Glycerol 3-phosphate <=> CMP + Phosphatidylglycerophosphate (R01801, EC 2.7.8.5). Catalysed by CDP-diacylglycerol---glycerol-3-phosphate 3-phosphatidyltransferase: pgsA (XOO0540), pgsA (XOO2291).
* Cardiolipin <=> Phosphatidylglycerol. 2 Phosphatidylglycerol <=> Cardiolipin + Glycerol (R07390, EC 2.7.8.-). Catalysed by cardiolipin synthase A/B: cls (XOO0014), cls (XOO4567).
* D-Glucose 6-phosphate <=> D-Glucose. ATP + D-Glucose <=> ADP + D-Glucose 6-phosphate (R00299, EC 2.7.1.2). Catalysed by glucokinase: glk.
* D-Glucose 6-phosphate <=> D-Fructose 6-phosphate (R00771, EC 5.3.1.9). Catalysed by glucose-6-phosphate isomerase: pgi.
* Lactosylceramide <=> Glucosylceramide. Lactosylceramide + H2O <=> Glucosylceramide + D-Galactose (R03355, EC 3.2.1.23). Catalysed by beta-galactosidase: lacZ.
* Lactosylceramide sulfate <=> Gangliotriaosylceramide-II3 sulfate. Gangliotriaosylceramide-II3 sulfate + H2O <=> Lactosylceramide sulfate + N-Acetyl-D-galactosamine (R12963, EC 3.2.1.52). Catalysed by hexosaminidase: nahA.
* Glutathione <=> Cys-Gly. Glutathione + H2O <=> Cys-Gly + L-Glutamate (R00494, EC 3.4.19.13). Catalysed by gamma-glutamyltranspeptidase / glutathione hydrolase: ggt (XOO2505).
* Cys-Gly <=> Glycine + L-Cysteine. Cys-Gly + H2O <=> L-Cysteine + Glycine (R00899, EC 3.4.11.1). Catalysed by leucyl aminopeptidase: PepB (XOO0450), pepA (XOO0834).
* Glutathione <=> (5-L-Glutamyl)-L-amino acid. Glutathione + L-Amino acid <=> Cys-Gly + (5-L-Glutamyl)-L-amino acid (R01262, EC 2.3.2.2). Catalysed by gamma-glutamyltranspeptidase / glutathione hydrolase: ggt.
* Glutathione <=> R-S-Glutathione. RX + Glutathione <=> Halide + R-S-Glutathione (R03522, EC 2.5.1.18). Catalysed by glutathione S-transferase: gst (XOO0970), XOO1335, gst (XOO1521), gst (XOO2335), gstA (XOO2720), gstA (XOO2765), gst (XOO3712).
* R-S-Glutathione <=> R-S-Cysteinylglycine. R-S-Glutathione + H2O <=> R-S-Cysteinylglycine + L-Glutamate (R03916, EC 2.3.2.2). Catalysed by gamma-glutamyltranspeptidase / glutathione hydrolase: ggt.
* R-S-Cysteinylglycine <=> S-Substituted L-cysteine. R-S-Cysteinylglycine + H2O <=> S-Substituted L-cysteine + Glycine (R04951, EC 3.4.11.1). Catalysed by leucyl aminopeptidase: PepB, pepA.
* Glutathione disulfide <=> Glutathione. Hydrogen peroxide + 2 Glutathione <=> Glutathione disulfide + 2 H2O (R00274, EC 1.11.1.9). Catalysed by glutathione peroxidase: btuE (XOO2064), gpo (XOO2339), btuE (XOO4575).
* Glutathione disulfide <=> Glutathione. 2 Glutathione + ROOH <=> Glutathione disulfide + H2O + ROH (R12578, EC 1.11.1.27). Catalysed by glutaredoxin/glutathione-dependent peroxiredoxin: AHP1 (XOO0908).
* L-Fucose <=> L-Fucono-1,5-lactone. L-Fucose + NAD+ <=> L-Fucono-1,5-lactone + NADH + H+ (R08926, EC 1.1.1.122). Catalysed by D-threo-aldose 1-dehydrogenase: Tas.
* L-Fucono-1,5-lactone <=> L-Fuconate. L-Fucono-1,5-lactone + H2O <=> L-Fuconate (R10689, EC 3.1.1.120). Catalysed by L-fucono-1,5-lactonase: XOO4538.
* Nitroalkane <=> Nitrite. Ethylnitronate + Oxygen + Reduced FMN <=> Acetaldehyde + Nitrite + FMN + H2O (R00025, EC 1.13.12.16). Catalysed by nitronate monooxygenase: XOO1323.
* 4-Carboxy-4-hydroxy-2-oxoadipate <=> Oxaloacetate. 4-Carboxy-4-hydroxy-2-oxoadipate <=> Oxaloacetate + Pyruvate (R00350, EC 4.1.3.17). Catalysed by 4-hydroxy-4-methyl-2-oxoglutarate aldolase: MenG.
* L-Asparagine <=> L-Aspartate. L-Asparagine + H2O <=> L-Aspartate + Ammonia (R00485, EC 3.5.1.1). Catalysed by L-asparaginase: aspG (XOO3619).
* L-Asparagine <=> L-Aspartate. ATP + L-Aspartate + L-Glutamine + H2O <=> AMP + Diphosphate + L-Asparagine + L-Glutamate (R00578, EC 6.3.5.4). Catalysed by asparagine synthase (glutamine-hydrolysing): AsnB (XOO1523), asnB (XOO1990).
* ITP <=> IMP. ITP + H2O <=> IMP + Diphosphate (R00720, EC 3.6.1.66). Catalysed by XTP/dITP diphosphohydrolase: XOO1141; nucleoside triphosphate diphosphatase: XOO1790.
* ITP <=> IDP. ATP + IDP <=> ADP + ITP (R00722, EC 2.7.4.6). Catalysed by nucleoside-diphosphate kinase: ndk.
* Ethanol <=> Acetaldehyde. Ethanol + NADP+ <=> Acetaldehyde + NADPH + H+ (R00746, EC 1.1.1.2). Catalysed by alcohol dehydrogenase (NADP+): yahK (XOO0280).
* Ethanol <=> Acetaldehyde. Ethanol + NAD+ <=> Acetaldehyde + NADH + H+ (R00754, EC 1.1.1.1). Catalysed by alcohol dehydrogenase: AdhP; S-(hydroxymethyl)glutathione dehydrogenase / alcohol dehydrogenase: AdhC.
* D-Ribose <=> D-Ribose 5-phosphate. ATP + D-Ribose <=> ADP + D-Ribose 5-phosphate (R01051, EC 2.7.1.15). Catalysed by ribokinase: rbsK (XOO3785).
* ADP-ribose <=> D-Ribose 5-phosphate. ADP-ribose + H2O <=> AMP + D-Ribose 5-phosphate (R01054, EC 3.6.1.13, 3.6.1.-). Catalysed by ADP-ribose diphosphatase: MutT (XOO3639).
* O-Acetyl-L-homoserine <=> L-Homocysteine. O-Acetyl-L-homoserine + Hydrogen sulfide <=> L-Homocysteine + Acetate (R01287, EC 2.5.1.49). Catalysed by O-acetylhomoserine (thiol)-lyase: rtxA.
* 2-Oxosuccinamate <=> Oxaloacetate. 2-Oxosuccinamate + H2O <=> Oxaloacetate + Ammonia (R00348, EC 3.5.1.3). Catalysed by omega-amidase: XOO2157.
* 5-Methylcytosine <=> Thymine. 5-Methylcytosine + H2O <=> Thymine + Ammonia (R01411, EC 3.5.4.1). Catalysed by cytosine/creatinine deaminase: codA.
* 1,4-beta-D-Xylan <=> D-Xylose. D-Xylose + 1,4-beta-D-Xylan <=> 1,4-beta-D-Xylan + H2O (R01433, EC 3.2.1.37). Catalysed by xylan 1,4-beta-xylosidase: xylB (XOO4422), XynB (XOO4540).
* D-Xylose <=> D-Xylulose (R01432, EC 5.3.1.5). Catalysed by xylose isomerase: xylA.
* Cob(I)alamin <=> Cobamide coenzyme. ATP + Cob(I)alamin <=> Triphosphate + Cobamide coenzyme (R01492, EC 2.5.1.17). Catalysed by cob(I)alamin adenosyltransferase: XOO3743; cob(I)alamin adenosyltransferase: btuR.
* Deoxycytidine <=> dCMP. dCMP + H2O <=> Deoxycytidine + Orthophosphate (R01664, EC 3.1.3.5). Catalysed by 5'-nucleotidase: XOO2434, XOO4323; 5'/3'-nucleotidase: surE.
* Pyridoxal <=> Pyridoxamine. Pyridoxamine + H2O + Oxygen <=> Pyridoxal + Ammonia + Hydrogen peroxide (R01710, EC 1.4.3.5). Catalysed by pyridoxamine 5'-phosphate oxidase: pdxH.
* Pyridoxal <=> Pyridoxine. Pyridoxine + Oxygen <=> Pyridoxal + Hydrogen peroxide (R01711, EC 1.4.3.5). Catalysed by pyridoxamine 5'-phosphate oxidase: pdxH.
* (R)-S-Lactoylglutathione <=> (R)-Lactate. (R)-S-Lactoylglutathione + H2O <=> Glutathione + (R)-Lactate (R01736, EC 3.1.2.6). Catalysed by hydroxyacylglutathione hydrolase: gloB (XOO1039).
* 2-Keto-D-gluconic acid <=> D-Gluconic acid. D-Gluconic acid + NADP+ <=> 2-Keto-D-gluconic acid + NADPH + H+ (R01739, EC 1.1.1.215). Catalysed by glyoxylate/hydroxypyruvate/2-ketogluconate reductase: LdhA.
* O-Acetyl-L-homoserine <=> L-Homoserine. Acetyl-CoA + L-Homoserine <=> CoA + O-Acetyl-L-homoserine (R01776, EC 2.3.1.31). Catalysed by homoserine O-acetyltransferase/O-succinyltransferase: metA, met; homoserine O-succinyltransferase/O-acetyltransferase: MetA.
* O-Acetyl-L-homoserine <=> L-Homocysteine. O-Acetyl-L-homoserine + Thiosulfate + Thioredoxin + H+ <=> L-Homocysteine + Sulfite + Thioredoxin disulfide + Acetate (R02026). Catalysed by cystathionine gamma-synthase: metB; O-acetylhomoserine (thiol)-lyase: rtxA.
* Imidazole-4-acetaldehyde <=> Imidazole-4-acetate. Imidazole-4-acetaldehyde + NAD+ + H2O <=> Imidazole-4-acetate + NADH + H+ (R04065, EC 1.2.1.3). Catalysed by aldehyde dehydrogenase (NAD+): badH.
* Arachidonate <=> Phosphatidylcholine. Phosphatidylcholine + H2O <=> 1-Acyl-sn-glycero-3-phosphocholine + Arachidonate (R01317, EC 3.1.1.4). Catalysed by phospholipase A1/A2: PldA.
* Nicotinamide-beta-riboside <=> Nicotinamide D-ribonucleotide. Nicotinamide D-ribonucleotide + H2O <=> Nicotinamide-beta-riboside + Orthophosphate (R02323, EC 3.1.3.5). Catalysed by 5'-nucleotidase: XOO2434, XOO4323; 5'/3'-nucleotidase: surE.
* Nicotinamide D-ribonucleotide <=> NAD+. NAD+ + H2O <=> AMP + Nicotinamide D-ribonucleotide (R00103, EC 3.6.1.22, 3.6.1.9). Catalysed by NAD+ diphosphatase: nudC; nucleoside triphosphate diphosphatase: XOO1790.
* Nicotinamide D-ribonucleotide <=> NAD+. ATP + Nicotinamide D-ribonucleotide <=> Diphosphate + NAD+ (R00137, EC 2.7.7.1, 2.7.7.18). Catalysed by nicotinate-nucleotide adenylyltransferase: nadD; bifunctional NMN adenylyltransferase/nudix hydrolase: NMN adenylyltransferase.
* Nicotinamide D-ribonucleotide <=> Nicotinamide. Nicotinamide D-ribonucleotide + Diphosphate <=> Nicotinamide + 5-Phospho-alpha-D-ribose 1-diphosphate (R01271, EC 2.4.2.12). Catalysed by nicotinamide phosphoribosyltransferase: pbeF (XOO3947).
* Nicotinamide D-ribonucleotide <=> Nicotinate D-ribonucleotide. Nicotinamide D-ribonucleotide + H2O <=> Nicotinate D-ribonucleotide + Ammonia (R02322, EC 3.5.1.42). Catalysed by nicotinamide-nucleotide amidase: CinA (XOO2944).
* 2,4-Diketo-3-deoxy-L-fuconate <=> (S)-Lactate. 2,4-Diketo-3-deoxy-L-fuconate + H2O <=> (S)-Lactate + Pyruvate (R10691, EC 3.7.1.26). Catalysed by 2,4-didehydro-3-deoxy-L-rhamnonate hydrolase: MhpD (XOO4536).
* Deoxyuridine <=> dUMP. ATP + Deoxyuridine <=> ADP + dUMP (R02099, EC 2.7.1.21). Catalysed by thymidine kinase: tdk.
* Deoxyuridine <=> dUMP. dUMP + H2O <=> Deoxyuridine + Orthophosphate (R02102, EC 3.1.3.5). Catalysed by 5'-nucleotidase: XOO2434, XOO4323; 5'/3'-nucleotidase: surE.
* (R)-S-Lactoylglutathione <=> Methylglyoxal. (R)-S-Lactoylglutathione <=> Glutathione + Methylglyoxal (R02530, EC 4.4.1.5). Catalysed by lactoylglutathione lyase: gloA (XOO0754).
* beta-D-Fructose 6-phosphate <=> alpha-D-Glucose 6-phosphate. alpha-D-Glucose 6-phosphate <=> beta-D-Fructose 6-phosphate (R02740, EC 5.3.1.9). Catalysed by glucose-6-phosphate isomerase: pgi.
* 2-Deoxy-D-ribose 5-phosphate <=> Deoxyribose. 2-Deoxy-D-ribose 5-phosphate + ADP <=> Deoxyribose + ATP (R02750, EC 2.7.1.15). Catalysed by ribokinase: rbsK.
* 3-Oxoacyl-[acyl-carrier protein] <=> (3R)-3-Hydroxyacyl-[acyl-carrier protein]. (3R)-3-Hydroxyacyl-[acyl-carrier protein] + NADP+ <=> 3-Oxoacyl-[acyl-carrier protein] + NADPH + H+ (R02767, EC 1.1.1.100). Catalysed by 3-oxoacyl-[acyl-carrier protein] reductase: FabG, fabG.
* (3R)-3-Hydroxyacyl-[acyl-carrier protein] <=> trans-2,3-Dehydroacyl-[acyl-carrier protein]. (3R)-3-Hydroxyacyl-[acyl-carrier protein] <=> trans-2,3-Dehydroacyl-[acyl-carrier protein] + H2O (R10208, EC 4.2.1.59). Catalysed by 3-hydroxyacyl-[acyl-carrier protein] dehydratase / trans-2-decenoyl-[acyl-carrier protein] isomerase: fabA; 3-hydroxyacyl-[acyl-carrier-protein] dehydratase: fabZ.
* UDP-N-acetylmuramoyl-L-alanyl-gamma-D-glutamyl-L-lysine <=> UDPMurNAc(oyl-L-Ala-D-gamma-Glu-L-Lys-D-Ala-D-Ala). ATP + UDP-N-acetylmuramoyl-L-alanyl-gamma-D-glutamyl-L-lysine + D-Alanyl-D-alanine <=> ADP + Orthophosphate + UDPMurNAc(oyl-L-Ala-D-gamma-Glu-L-Lys-D-Ala-D-Ala) (R04573, EC 6.3.2.10). Catalysed by UDP-N-acetylmuramoyl-tripeptide--D-alanyl-D-alanine ligase: murF.
* UDPMurNAc(oyl-L-Ala-D-gamma-Glu-L-Lys-D-Ala-D-Ala) <=> MurAc(oyl-L-Ala-D-gamma-Glu-L-Lys-D-Ala-D-Ala)-diphospho-undecaprenol. UDPMurNAc(oyl-L-Ala-D-gamma-Glu-L-Lys-D-Ala-D-Ala) + di-trans,poly-cis-Undecaprenyl phosphate <=> UMP + MurAc(oyl-L-Ala-D-gamma-Glu-L-Lys-D-Ala-D-Ala)-diphospho-undecaprenol (R05629, EC 2.7.8.13). Catalysed by phospho-N-acetylmuramoyl-pentapeptide-transferase: mraY.
* MurAc(oyl-L-Ala-D-gamma-Glu-L-Lys-D-Ala-D-Ala)-diphospho-undecaprenol <=> Undecaprenyl-diphospho-N-acetylmuramoyl-(N-acetylglucosamine)-L-alanyl-gamma-D-glutamyl-L-lysyl-D-alanyl-D-alanine. MurAc(oyl-L-Ala-D-gamma-Glu-L-Lys-D-Ala-D-Ala)-diphospho-undecaprenol + UDP-N-acetyl-alpha-D-glucosamine <=> Undecaprenyl-diphospho-N-acetylmuramoyl-(N-acetylglucosamine)-L-alanyl-gamma-D-glutamyl-L-lysyl-D-alanyl-D-alanine + UDP (R05662, EC 2.4.1.227). Catalysed by UDP-N-acetylglucosamine--N-acetylmuramyl-(pentapeptide) pyrophosphoryl-undecaprenol N-acetylglucosamine transferase: murG.
* XTP <=> Xanthosine 5'-phosphate. XTP + H2O <=> Xanthosine 5'-phosphate + Diphosphate (R02720, EC 3.6.1.66). Catalysed by XTP/dITP diphosphohydrolase: XOO1141.
* Tropine <=> Tropinone. Tropine + NADP+ <=> Tropinone + NADPH + H+ (R02832, EC 1.1.1.206). Catalysed by tropinone reductase I: trn2 (XOO0575).
* Pantetheine <=> Pantetheine 4'-phosphate. ATP + Pantetheine <=> ADP + Pantetheine 4'-phosphate (R02971, EC 2.7.1.33). Catalysed by type III pantothenate kinase: baf.
* UDP-N-acetylmuramoyl-L-alanine <=> UDP-N-acetylmuramate. ATP + UDP-N-acetylmuramate + L-Alanine <=> ADP + Orthophosphate + UDP-N-acetylmuramoyl-L-alanine (R03193, EC 6.3.2.8). Catalysed by UDP-N-acetylmuramate--alanine ligase: murC (XOO3825).
* O-Acetyl-L-homoserine <=> L-Cystathionine. O-Acetyl-L-homoserine + L-Cysteine <=> L-Cystathionine + Acetate (R03217, EC 2.5.1.48). Catalysed by cystathionine gamma-synthase: metB.
* 4-Trimethylammoniobutanal <=> 4-Trimethylammoniobutanoate. 4-Trimethylammoniobutanal + NAD+ + H2O <=> 4-Trimethylammoniobutanoate + NADH + H+ (R03283, EC 1.2.1.3). Catalysed by aldehyde dehydrogenase (NAD+): badH.
* 2-Carboxy-2,5-dihydro-5-oxofuran-2-acetate <=> 3-Carboxy-cis,cis-muconate (R03307, EC 5.5.1.2). Catalysed by 3-carboxy-cis,cis-muconate cycloisomerase: pcaB (XOO0484).
* 3-Carboxy-cis,cis-muconate <=> 3,4-Dihydroxybenzoate. 3,4-Dihydroxybenzoate + Oxygen <=> 3-Carboxy-cis,cis-muconate (R01631, EC 1.13.11.3). Catalysed by protocatechuate 3,4-dioxygenase, alpha subunit: pcaG (XOO0483); protocatechuate 3,4-dioxygenase, beta subunit: pcaH (XOO0482).
* 2-Carboxy-2,5-dihydro-5-oxofuran-2-acetate <=> 2-Oxo-2,3-dihydrofuran-5-acetate. 2-Carboxy-2,5-dihydro-5-oxofuran-2-acetate <=> 2-Oxo-2,3-dihydrofuran-5-acetate + CO2 (R03470, EC 4.1.1.44). Catalysed by 4-carboxymuconolactone decarboxylase: pcaC (XOO0486).
* 3'-AMP <=> Adenosine. 3'-AMP + H2O <=> Adenosine + Orthophosphate (R01562, EC 3.1.3.6). Catalysed by 5'/3'-nucleotidase: surE.
* 3'-UMP <=> Uridine. 3'-UMP + H2O <=> Uridine + Orthophosphate (R01877, EC 3.1.3.6). Catalysed by 5'/3'-nucleotidase: surE.
* Carbamate <=> Carbamoyl phosphate. ATP + Carbamate <=> ADP + Carbamoyl phosphate (R01395, EC 6.3.5.5). Catalysed by carbamoyl-phosphate synthase large subunit: carB; carbamoyl-phosphate synthase small subunit: carA.
* D-Allose 6-phosphate <=> D-Allulose 6-phosphate (R09030, EC 5.3.1.6). Catalysed by ribose 5-phosphate isomerase B: RpiB.
* L-Selenocysteine <=> L-Alanine + Hydrogen selenide. L-Selenocysteine + Reduced acceptor <=> Hydrogen selenide + L-Alanine + Acceptor (R03599, EC 4.4.1.16). Catalysed by cysteine desulfurase / selenocysteine lyase: nifS (XOO1402).
* Linoleate <=> Phosphatidylcholine. Phosphatidylcholine + H2O <=> 1-Acyl-sn-glycero-3-phosphocholine + Linoleate (R07064, EC 3.1.1.4). Catalysed by phospholipase A1/A2: PldA.
* Glutaminyl-tRNA <=> L-Glutamine. ATP + L-Glutamine + tRNA(Gln) <=> AMP + Diphosphate + Glutaminyl-tRNA (R03652, EC 6.1.1.18). Catalysed by glutaminyl-tRNA synthetase: glnS (XOO3713).
* 2-Dehydro-3-deoxy-L-fuconate <=> L-Fuconate. L-Fuconate <=> 2-Dehydro-3-deoxy-L-fuconate + H2O (R03688, EC 4.2.1.68). Catalysed by L-fuconate dehydratase: XOO4535.
* Phylloquinone <=> Phylloquinol. Phylloquinone + NADH + H+ <=> Phylloquinol + NAD+ (R03816, EC 1.6.5.2). Catalysed by NAD(P)H dehydrogenase (quinone): wrbA, WrbA; NAD(P)H dehydrogenase (quinone): XOO4329.
* 3'-CMP <=> Cytidine. 3'-CMP + H2O <=> Cytidine + Orthophosphate (R02370, EC 3.1.3.6). Catalysed by 5'/3'-nucleotidase: surE.
* 3-Hydroxyisovaleryl-CoA <=> 3-Methylcrotonyl-CoA. 3-Hydroxyisovaleryl-CoA <=> 3-Methylcrotonyl-CoA + H2O (R04137, EC 4.2.1.17). Catalysed by 3-hydroxyacyl-CoA dehydrogenase / enoyl-CoA hydratase / 3-hydroxybutyryl-CoA epimerase: fadB.
* 2-Aminoethylphosphonate <=> Phosphonoacetaldehyde. 2-Aminoethylphosphonate + Pyruvate <=> Phosphonoacetaldehyde + L-Alanine (R04152, EC 2.6.1.37). Catalysed by 2-aminoethylphosphonate-pyruvate transaminase: XOO1391.
* Globoside <=> alpha-D-Galactosyl-(1->4)-beta-D-galactosyl-(1->4)-beta-D-glucosyl-(1<->1)-ceramide. alpha-D-Galactosyl-(1->4)-beta-D-galactosyl-(1->4)-beta-D-glucosyl-(1<->1)-ceramide + N-Acetyl-D-galactosamine <=> Globoside + H2O (R04184, EC 3.2.1.52). Catalysed by hexosaminidase: nahA.
* (2S,3S)-3-Hydroxy-2-methylbutanoyl-CoA <=> 2-Methylacetoacetyl-CoA. (2S,3S)-3-Hydroxy-2-methylbutanoyl-CoA + NAD+ <=> 2-Methylacetoacetyl-CoA + NADH + H+ (R04203, EC 1.1.1.35). Catalysed by 3-hydroxyacyl-CoA dehydrogenase / enoyl-CoA hydratase / 3-hydroxybutyryl-CoA epimerase: fadB.
* (2S,3S)-3-Hydroxy-2-methylbutanoyl-CoA <=> 2-Methylbut-2-enoyl-CoA. (2S,3S)-3-Hydroxy-2-methylbutanoyl-CoA <=> 2-Methylbut-2-enoyl-CoA + H2O (R04204, EC 4.2.1.17). Catalysed by 3-hydroxyacyl-CoA dehydrogenase / enoyl-CoA hydratase / 3-hydroxybutyryl-CoA epimerase: fadB.
* (1E)-4-Oxobut-1-ene-1,2,4-tricarboxylate <=> (1E,3E)-4-Hydroxybuta-1,3-diene-1,2,4-tricarboxylate (R07839, EC 5.3.2.8). Catalysed by 4-oxalomesaconate tautomerase: fldA (XOO4563).
* O-1-Alk-1-enyl-2-acyl-sn-glycero-3-phosphoethanolamine <=> 1-Alkenyl-2-acylglycerol. O-1-Alk-1-enyl-2-acyl-sn-glycero-3-phosphoethanolamine + H2O <=> 1-Alkenyl-2-acylglycerol + Ethanolamine phosphate (R07381, EC 3.1.4.3). Catalysed by phospholipase C: plcN, PlcC.
* 4-Carboxy-4-hydroxy-2-oxoadipate <=> (1E)-4-Oxobut-1-ene-1,2,4-tricarboxylate. 4-Carboxy-4-hydroxy-2-oxoadipate <=> (1E)-4-Oxobut-1-ene-1,2,4-tricarboxylate + H2O (R04478, EC 4.2.1.83). Catalysed by 4-oxalmesaconate hydratase: fldW (XOO4559), fldW (XOO4562).
* N-Acetyl-D-galactosaminyl-(N-acetylneuraminyl)-D-galactosyl-D-glucosylceramide <=> GM3. N-Acetyl-D-galactosaminyl-(N-acetylneuraminyl)-D-galactosyl-D-glucosylceramide + H2O <=> GM3 + N-Acetyl-D-galactosamine (R04586, EC 3.2.1.52). Catalysed by hexosaminidase: nahA.
* Phenylpropanoate <=> cis-3-(Carboxy-ethyl)-3,5-cyclo-hexadiene-1,2-diol. Phenylpropanoate + Oxygen + NADH + H+ <=> cis-3-(Carboxy-ethyl)-3,5-cyclo-hexadiene-1,2-diol + NAD+ (R06782, EC 1.14.12.19). Catalysed by 3-phenylpropionate/trans-cinnamate dioxygenase ferredoxin component: bedB.
* 5-Hydroxyindoleacetaldehyde <=> 5-Hydroxyindoleacetate. 5-Hydroxyindoleacetaldehyde + NAD+ + H2O <=> 5-Hydroxyindoleacetate + H+ + NADH (R04903, EC 1.2.1.3). Catalysed by aldehyde dehydrogenase (NAD+): badH.
* Se-Methyl-L-selenocysteine <=> Methaneselenol. Se-Methyl-L-selenocysteine + H2O <=> Pyruvate + Ammonia + Methaneselenol (R09366, EC 4.4.1.1). Catalysed by cystathionine gamma-lyase: metB.
* L-Selenocysteine <=> L-Selenocystathionine. O-Phosphorylhomoserine + L-Selenocysteine <=> L-Selenocystathionine + Orthophosphate (R04944, EC 2.5.1.48). Catalysed by cystathionine gamma-synthase: metB.
* Selenohomocysteine <=> L-Selenomethionine. Selenohomocysteine + 5-Methyltetrahydropteroyltri-L-glutamate <=> L-Selenomethionine + Tetrahydropteroyltri-L-glutamate (R09365, EC 2.1.1.13, 2.1.1.14). Catalysed by 5-methyltetrahydrofolate--homocysteine methyltransferase: metH2, metH; 5-methyltetrahydropteroyltriglutamate--homocysteine methyltransferase: metE.
* L-Selenomethionine <=> Methaneselenol. L-Selenomethionine + H2O <=> Methaneselenol + Ammonia + 2-Oxobutanoate (R04770, EC 4.4.1.1). Catalysed by cystathionine gamma-lyase: metB.
* L-Selenomethionine <=> Selenomethionyl-tRNA(Met). ATP + L-Selenomethionine + tRNA(Met) <=> AMP + Diphosphate + Selenomethionyl-tRNA(Met) (R04773, EC 6.1.1.10). Catalysed by methionyl-tRNA synthetase: metS (XOO1924).
* L-Selenocysteine <=> L-Selenocystathionine. O-Succinyl-L-homoserine + L-Selenocysteine <=> L-Selenocystathionine + Succinate (R04946, EC 2.5.1.48). Catalysed by cystathionine gamma-synthase: metB.
* GA2 <=> Lactosylceramide. GA2 + H2O <=> Lactosylceramide + N-Acetyl-D-galactosamine (R03492, EC 3.2.1.52). Catalysed by hexosaminidase: nahA.
* Guanosine 3'-phosphate <=> Guanosine. Guanosine 3'-phosphate + H2O <=> Guanosine + Orthophosphate (R02148, EC 3.1.3.6). Catalysed by 5'/3'-nucleotidase: surE.
* trans-3-Chloroacrylic acid <=> trans-3-Chloroallyl aldehyde. trans-3-Chloroallyl aldehyde + H2O <=> trans-3-Chloroacrylic acid + 2 H+ (R05237, EC 1.2.1.3). Catalysed by aldehyde dehydrogenase (NAD+): badH.
* trans-3-Chloroallyl aldehyde <=> trans-3-Chloro-2-propene-1-ol. trans-3-Chloro-2-propene-1-ol + NAD+ <=> trans-3-Chloroallyl aldehyde + NADH + H+ (R05233, EC 1.1.1.1). Catalysed by alcohol dehydrogenase: AdhP; S-(hydroxymethyl)glutathione dehydrogenase / alcohol dehydrogenase: AdhC.
* cis-3-Chloroacrylic acid <=> cis-3-Chloroallyl aldehyde. cis-3-Chloroallyl aldehyde + H2O <=> cis-3-Chloroacrylic acid + 2 H+ (R05238, EC 1.2.1.3). Catalysed by aldehyde dehydrogenase (NAD+): badH.
* cis-3-Chloroallyl aldehyde <=> cis-3-Chloro-2-propene-1-ol. cis-3-Chloro-2-propene-1-ol + NAD+ <=> cis-3-Chloroallyl aldehyde + NADH + H+ (R05234, EC 1.1.1.1). Catalysed by alcohol dehydrogenase: AdhP; S-(hydroxymethyl)glutathione dehydrogenase / alcohol dehydrogenase: AdhC.
* Chloroacetic acid <=> Chloroacetaldehyde. Chloroacetaldehyde + NAD+ + H2O <=> Chloroacetic acid + NADH + H+ (R05286, EC 1.2.1.3). Catalysed by aldehyde dehydrogenase (NAD+): badH.
* L-Allothreonine <=> Glycine. L-Allothreonine <=> Glycine + Acetaldehyde (R06171, EC 4.1.2.48). Catalysed by threonine aldolase: GLY1.
* 1-(1-Alkenyl)-sn-glycero-3-phosphoethanolamine <=> O-1-Alk-1-enyl-2-acyl-sn-glycero-3-phosphoethanolamine. O-1-Alk-1-enyl-2-acyl-sn-glycero-3-phosphoethanolamine + H2O <=> 1-(1-Alkenyl)-sn-glycero-3-phosphoethanolamine + Carboxylate (R07379, EC 3.1.1.4). Catalysed by phospholipase A1/A2: PldA.
* Linamarin <=> Acetone cyanohydrin. Linamarin + H2O <=> Acetone cyanohydrin + beta-D-Glucose (R10040, EC 3.2.1.21). Catalysed by beta-glucosidase: BglX, bglS, celD, bglX.
* 2-Dehydro-3-deoxy-L-fuconate <=> 2,4-Diketo-3-deoxy-L-fuconate. 2-Dehydro-3-deoxy-L-fuconate + NAD+ <=> 2,4-Diketo-3-deoxy-L-fuconate + NADH + H+ (R10690, EC 1.1.1.434). Catalysed by 2-dehydro-3-deoxy-L-fuconate 4-dehydrogenase: ucpA (XOO4537).
* (S)-2-Aminobutanoate <=> 2-Oxobutanoate. (S)-2-Aminobutanoate + 2-Oxoglutarate <=> 2-Oxobutanoate + L-Glutamate (R10991, EC 2.6.1.42). Catalysed by branched-chain amino acid aminotransferase: ilvE.
* (S)-2-Aminobutanoate <=> gamma-L-Glutamyl-L-2-aminobutyrate. ATP + L-Glutamate + (S)-2-Aminobutanoate <=> ADP + Orthophosphate + gamma-L-Glutamyl-L-2-aminobutyrate (R10993, EC 6.3.2.2). Catalysed by glutamate---cysteine ligase: gsh1.
* gamma-L-Glutamyl-L-2-aminobutyrate <=> Ophthalmate. ATP + gamma-L-Glutamyl-L-2-aminobutyrate + Glycine <=> ADP + Orthophosphate + Ophthalmate (R10994, EC 6.3.2.3). Catalysed by glutathione synthase: gshB.
* H. pylori KDO2-lipid IVA <=> Stearoyl-KDO2-lipid IVA. Octadecanoyl-[acyl-carrier protein] + H. pylori KDO2-lipid IVA <=> Stearoyl-KDO2-lipid IVA + Acyl-carrier protein (R12193, EC 2.3.1.-). Catalysed by Kdo2-lipid IVA lauroyltransferase/acyltransferase: htrB.
* UDP-N-acetylmuramoyl-L-alanine <=> UDP-N-acetyl-alpha-D-muramoyl-L-alanyl-L-glutamate. ATP + UDP-N-acetylmuramoyl-L-alanine + L-Glutamate <=> ADP + Orthophosphate + UDP-N-acetyl-alpha-D-muramoyl-L-alanyl-L-glutamate (R12272, EC 6.3.2.53). Catalysed by UDP-N-acetylmuramoyl-L-alanine---L-glutamate ligase: murD (XOO1436).
* UDP-N-acetyl-alpha-D-muramoyl-L-alanyl-L-glutamate <=> UDP-N-acetylmuramoyl-L-alanyl-D-glutamate. ATP + UDP-N-acetyl-alpha-D-muramoyl-L-alanyl-L-glutamate + H2O <=> AMP + Diphosphate + UDP-N-acetylmuramoyl-L-alanyl-D-glutamate (R12271, EC 5.1.1.23). Catalysed by UDP-N-acetyl-alpha-D-muramoyl-L-alanyl-L-glutamate epimerase: XOO1435.
* Daidzin <=> Daidzein. Daidzin + H2O <=> Daidzein + beta-D-Glucose (R13051, EC 3.2.1.21). Catalysed by beta-glucosidase: BglX, bglS, celD, bglX.
* Acyl-[acyl-carrier protein] + Malonyl-[acyl-carrier protein] <=> 3-Oxoacyl-[acyl-carrier protein] + CO2 + Acyl-carrier protein (R02768, EC 2.3.1.179, 2.3.1.41). Catalysed by 3-oxoacyl-[acyl-carrier-protein] synthase I: fabF, fabB; 3-oxoacyl-[acyl-carrier-protein] synthase II: fabF.

Other genes on the map:
* petA (XOO2762): ubiquinol cytochrome C oxidoreductase, iron-sulfur subunit [K00411; EC 7.1.1.8]
* petB (XOO2761): ubiquinol cytochrome C oxidoreductase, cytochrome B subunit [K00412]
* petC (XOO2760): ubiquinol cytochrome C oxidoreductase, cytochrome C1 subunit [K00413]
* XOO2662: Predicted outer membrane lipoprotein [K00424; EC 7.1.1.7]
* desC (XOO1917): delta 9 acyl-lipid fatty acid desaturase [K00507; EC 1.14.19.1]
* OLE1 (XOO4514): Fatty-acid desaturase [K00507; EC 1.14.19.1]
* atpB (XOO0726): ATP synthase A chain [K02108]
* atpF (XOO0728): ATP synthase B chain [K02109]
* atpE (XOO0727): ATP synthase C chain [K02110]
* atpA (XOO0730): ATP synthase alpha chain [K02111; EC 7.1.2.2, 7.2.2.1]
* atpD (XOO0732): ATP synthase beta chain [K02112; EC 7.1.2.2, 7.2.2.1]
* atpH (XOO0729): ATP synthase delta chain [K02113]
* atpC (XOO0733): ATP synthase epsilon chain [K02114]
* atpG (XOO0731): ATP synthase gamma chain [K02115]
* cox11 (XOO4138): cytochrome C oxidase assembly protein ctaG [K02258]
* ctaD (XOO4140): cytochrome C oxidase subunit I [K02274; EC 7.1.1.9]
* ctaC (XOO4141): cytochrome C oxidase subunit II [K02275; EC 7.1.1.9]
* cox3 (XOO4137): cytochrome C oxidase subunit III [K02276; EC 7.1.1.9]
* cyoC (XOO1631): cytochrome O ubiquinol oxidase subunit III [K02299]
* cyoD (XOO1632): cytochrome O ubiquinol oxidase subunit IV [K02300]
* RfaL (XOO0589): Lipid A core - O-antigen ligase and related enzymes [K02847; EC 2.4.99.26]
* ftsI (XOO3831): penicillin-binding protein 3 [K03587; EC 3.4.16.4]
* mtgA (XOO4787): monofunctional biosynthetic peptidoglycan transglycosylase [K03814; EC 2.4.99.28]
* ndh (XOO4294): NADH dehydrogenase [K03885; EC 1.6.5.9]
* ponB (XOO1739): penicillin-binding protein 1B [K05365; EC 2.4.99.28, 3.4.16.4]
* mrcA (XOO1156): penicillin-binding protein 1A [K05366; EC 2.4.99.28, 3.4.16.4]
* mrdA (XOO3968): penicillin-binding protein 2 [K05515; EC 3.4.16.4]
* dacC (XOO3956): penicillin-binding protein 6 [K07258; EC 3.4.16.4]
* VanY (XOO3523): D-alanyl-D-alanine carboxypeptidase [K07260; EC 3.4.17.14]
* cycA (XOO3001): cytochrome C2 [K08738]
* DesA (XOO4446): Fatty acid desaturase [K22769; EC 1.14.19.-]
* Hmp (XOO4447): Flavodoxin reductases (ferredoxin-NADPH reductases) family 1 [K22770]

This pathway is Metabolic pathways - Xanthomonas oryzae pv. oryzae KACC 10331.
KEGG pathway xoo01100

Modules complete in this genome:
* Valine/isoleucine biosynthesis, pyruvate => valine / 2-oxobutanoate => isoleucine (M00019)
* Shikimate pathway, phosphoenolpyruvate + erythrose-4P => chorismate (M00022)
* Tryptophan biosynthesis, chorismate => tryptophan (M00023)
* Phenylalanine biosynthesis, chorismate => phenylpyruvate => phenylalanine (M00024)
* Tyrosine biosynthesis, chorismate => HPP => tyrosine (M00025)
* Riboflavin biosynthesis, plants and bacteria, GTP => riboflavin/FMN/FAD (M00125)
* Tetrahydrofolate biosynthesis, GTP => THF (M00126)
* Histidine biosynthesis, PRPP => histidine (M00026)
* Ornithine biosynthesis, glutamate => ornithine (M00028)
* Methionine degradation (M00035)
* De novo purine biosynthesis, PRPP + glutamine => IMP (M00048)
* Adenine ribonucleotide biosynthesis, IMP => ADP,ATP (M00049)
* Guanine ribonucleotide biosynthesis, IMP => GDP,GTP (M00050)
* Pyrimidine ribonucleotide biosynthesis, UMP => UDP/UTP,CDP/CTP (M00052)
* Deoxyribonucleotide biosynthesis, ADP/GDP/CDP/UDP => dATP/dGTP/dCTP/dUTP (M00053)
* Methionine salvage pathway (M00034)
* beta-Oxidation, acyl-CoA synthesis (M00086)
* CMP-KDO biosynthesis, ribulose-5P => CMP-KDO (M00063)
* Cytochrome bd ubiquinol oxidase (M00153)
* Cysteine biosynthesis, homocysteine + serine => cysteine (M00338)
* Tyrosine degradation, tyrosine => homogentisate (M00044)
* Histidine degradation, histidine => N-formiminoglutamate => glutamate (M00045)
* NADH:quinone oxidoreductase, prokaryotes (M00144)
* Succinate dehydrogenase, prokaryotes (M00149)
* Citrate cycle, first carbon oxidation, oxaloacetate => 2-oxoglutarate (M00010)
* Citrate cycle, second carbon oxidation, 2-oxoglutarate => oxaloacetate (M00011)
* Glycolysis, core module involving three-carbon compounds (M00002)
* Pentose phosphate pathway (Pentose phosphate cycle) (M00004)
* PRPP biosynthesis, ribose-5P => PRPP (M00005)
* Pentose phosphate pathway, oxidative phase, glucose-6P => ribulose-5P (M00006)
* Glycolysis (Embden-Meyerhof pathway), glucose => pyruvate (M00001)
* Glutathione biosynthesis, glutamate => glutathione (M00118)
* Pantothenate biosynthesis, valine/L-aspartate => pantothenate (M00119)
* Pentose phosphate pathway, non-oxidative phase, fructose-6P => ribose-5P (M00007)
* Citrate cycle (TCA cycle, Krebs cycle) (M00009)
* Proline biosynthesis, glutamate => proline (M00015)
* Threonine biosynthesis, aspartate => homoserine => threonine (M00018)
* Coenzyme A biosynthesis, pantothenate => CoA (M00120)
* Heme biosynthesis, plants and bacteria, glutamate => heme (M00121)
* Biotin biosynthesis, pimeloyl-ACP/CoA => biotin (M00123)
* Assimilatory sulfate reduction, sulfate => H2S (M00176)
* Cytochrome bc1 complex respiratory unit (M00151)
* Cytochrome c oxidase, prokaryotes (M00155)
* UDP-Glc biosynthesis, Glc => UDP-Glc (M00549)
* Glycine cleavage system (M00621)
* Cytochrome o ubiquinol oxidase (M00417)
* Isoleucine biosynthesis, threonine => 2-oxobutanoate => isoleucine (M00570)
* F-type ATPase, prokaryotes and chloroplasts (M00157)
* Leucine biosynthesis, 2-oxoisovalerate => 2-oxoisocaproate (M00432)
* Fatty acid biosynthesis, initiation (M00082)
* Fatty acid biosynthesis, elongation (M00083)
* CAM (Crassulacean acid metabolism), dark (M00168)
* Pyruvate oxidation, pyruvate => acetyl-CoA (M00307)
* Siroheme biosynthesis, glutamyl-tRNA => siroheme (M00846)
* dTDP-L-Rha biosynthesis, Glc-1P => dTDP-L-Rha (M00793)
* Arginine biosynthesis, glutamate => acetylcitrulline => arginine (M00845)
* Lipoic acid biosynthesis, plants and bacteria, octanoyl-ACP => dihydrolipoyl-E2/H (M00881)
* Molybdenum cofactor biosynthesis, GTP => molybdenum cofactor (M00880)
* Pyrimidine deoxyribonucleotide biosynthesis, UDP => dTTP (M00938)
* Hydroxyproline degradation, trans-4-hydroxy-L-proline => 2-oxoglutarate (M00948)
* Proline degradation, proline => glutamate (M00970)
* UDP-GlcNAc biosynthesis, prokaryotes, Fru-6P => UDP-GlcNAc (M00909)
* UDP-MurNAc biosynthesis, Fru-6P => UDP-MurNAc (M00995)
* PreQ1 biosynthesis, GTP => 7-Aminomethyl-7-deazaguanine (M00988)
* UDP-GlcA/GalA biosynthesis, UDP-Glc => UDP-GlcA => UDP-GalA (M00999)
* Methylcitrate cycle (M00982)
* GDP-Man biosynthesis, Fru-6P => GDP-Man (M01000)

Related pathways:
* Glycolysis / Gluconeogenesis; Citrate cycle (TCA cycle); Pentose phosphate pathway; Pentose and glucuronate interconversions; Fructose and mannose metabolism; Galactose metabolism; Ascorbate and aldarate metabolism; Fatty acid biosynthesis; Fatty acid degradation; Mycolic acid biosynthesis; Ubiquinone and other terpenoid-quinone biosynthesis; Oxidative phosphorylation; Arginine biosynthesis; Purine metabolism; Pyrimidine metabolism; Alanine, aspartate and glutamate metabolism; Glycine, serine and threonine metabolism; Monobactam biosynthesis; Cysteine and methionine metabolism; Valine, leucine and isoleucine degradation; Valine, leucine and isoleucine biosynthesis; Lysine biosynthesis; Lysine degradation; Penicillin and cephalosporin biosynthesis; Arginine and proline metabolism; Carbapenem biosynthesis; Histidine metabolism; Tyrosine metabolism; Phenylalanine metabolism; Benzoate degradation; Tryptophan metabolism; Phenylalanine, tyrosine and tryptophan biosynthesis; Novobiocin biosynthesis; beta-Alanine metabolism; Taurine and hypotaurine metabolism; Selenocompound metabolism; Cyanoamino acid metabolism; D-Amino acid metabolism; Glutathione metabolism; Starch and sucrose metabolism; Other glycan degradation; Amino sugar and nucleotide sugar metabolism; Streptomycin biosynthesis; Polyketide sugar unit biosynthesis; Acarbose and validamycin biosynthesis; Lipopolysaccharide biosynthesis; O-Antigen nucleotide sugar biosynthesis; Exopolysaccharide biosynthesis; Peptidoglycan biosynthesis; Teichoic acid biosynthesis; Glycerolipid metabolism; Inositol phosphate metabolism; Glycerophospholipid metabolism; Ether lipid metabolism; alpha-Linolenic acid metabolism; Sphingolipid metabolism; Pyruvate metabolism; Chloroalkane and chloroalkene degradation; Naphthalene degradation; Glyoxylate and dicarboxylate metabolism; Nitrotoluene degradation; Propanoate metabolism; Styrene degradation; Butanoate metabolism; C5-Branched dibasic acid metabolism; One carbon pool by folate; Methane metabolism; Carbon fixation by Calvin cycle; Other carbon fixation pathways; Thiamine metabolism; Riboflavin metabolism; Vitamin B6 metabolism; Nicotinate and nicotinamide metabolism; Pantothenate and CoA biosynthesis; Biotin metabolism; Lipoic acid metabolism; Folate biosynthesis; Porphyrin metabolism; Terpenoid backbone biosynthesis; Pinene, camphor and geraniol degradation; Nitrogen metabolism; Sulfur metabolism; Caprolactam degradation; Degradation of flavonoids; Biosynthesis of various alkaloids; Biosynthesis of various plant secondary metabolites; Biosynthesis of unsaturated fatty acids
